Central Metabolism in an organism or community that the file does not name
Subsystem of SRR9206015.asm1 (Gibbons-Lab/2021_microbiome_course_data), a genome-scale metabolic model of an organism or community that the file does not name. It holds 6 reactions and 9 genes.
The model file names no subsystems; reactions are grouped by the subsystem or pathway that their identifiers have in BiGG, VMH, KEGG or MetaCyc, so a group may be only a fragment of its pathway.

1. 1,3-propanediol dehydrogenase (13PPDH), EC 1.1.1.202
   3-Hydroxypropanal + H+ + NADH ⇌ 1,3-Propanediol + NAD+  (cytosol)
   Genes: k141_3206_206
   Rhea 23188, 23189; KEGG R03119; MetaNetX MNXR94691

2. Isobutyryl-CoA mutase (IBTMr), EC 5.4.99.13
   Butanoyl-CoA ⇌ Isobutyryl-CoA  (cytosol)
   Genes: k141_3540_36
   Rhea 13141, 13142; KEGG R01181; MetaNetX MNXR100777

3. Inositol 2-dehydrogenase (INS2D), EC 1.1.1.18
   Myo-Inositol + NAD+ → 2-Inosose + H+ + NADH  (cytosol)
   Genes: k141_2557_44
   Rhea 16949, 16950; KEGG R01183; MetaNetX MNXR100842

4. 3-oxoacid CoA-transferase (Succinyl-CoA: acetoacetate) (OCOAT1), EC 2.8.3.5
   Acetoacetate + Succinyl-CoA ⇌ Acetoacetyl-CoA + Succinate  (cytosol)
   Genes: k141_2411_56
   Rhea 25480, 25481; KEGG R00410; MetaNetX MNXR102148

5. Fumarate reductase / succinate dehydrogenase (irreversible) (periplasmic, membrane potential dissipating) (FRD2rpp)
   2 H+ [periplasm] + Menaquinone 8 [cytosol] + Succinate [cytosol] → Fumarate [cytosol] + 2 H+ [cytosol] + Menaquinol 8 [cytosol]
   Genes: k141_3493_1 or (k141_2557_129 and k141_2557_130 and k141_2557_131)
   MetaNetX MNXR99638

6. Pyruvate,phosphate dikinase. (PPDK), EC 2.7.9.1
   ATP + Phosphate + Pyruvate → AMP + H+ + Phosphoenolpyruvate + Diphosphate  (cytosol)
   Genes: k141_1724_16
   Rhea 10756, 10757; KEGG R00206; MetaNetX MNXR103107